Naphthalene degradation in Pseudomonas putida LS46
Subsystem of AGORA2 Pseudomonas putida LS46, a genome-scale metabolic model of Pseudomonas putida LS46, version 2.01. It holds 3 reactions and 1 gene.
Reactions are grouped by the subsystem they have in other AGORA2 strains.

1. salicylate,NADH:oxygen oxidoreductase, EC 1.14.13.1
   4-Hydroxymethylsalicylate + 2 H+ + NADH + O2 → 4-Hydroxymethylcatechol + CO2 + H2O + NAD+  (cytoplasm)
   Genes: PPUTLS46_RS11635
   MetaNetX MNXR74932

2. salicylate,NADH:oxygen oxidoreductase, EC 1.14.13.1
   2 H+ + m-Cresotic acid + NADH + O2 → 4-Methylcatechol + CO2 + H2O + NAD+  (cytoplasm)
   Genes: PPUTLS46_RS11635
   MetaNetX MNXR60327

3. salicylate,NADH:oxygen oxidoreductase, EC 1.14.13.1
   3-Methylsalicylate + 2 H+ + NADH + O2 → 3-Methylcatechol + CO2 + H2O + NAD+  (cytoplasm)
   Genes: PPUTLS46_RS11635
   MetaNetX MNXR60320